One subsystem of AGORA2 Pseudomonas sp HPB0071, a genome-scale metabolic model of Pseudomonas sp HPB0071, version 2.01: 47 reactions and 36 genes.
Reactions are grouped by the subsystem they have in other AGORA2 strains.

- N-Acetyl-D-glucosamine(anhydrous)N-Acetylmuramyl-tripeptide + H2O → L-alanine-D-glutamate-meso-2,6-diaminoheptanedioate + N-Acetyl-D-glucosamine(anhydrous)N-Acetylmuramic acid in the cytoplasm. N-Acetyl-D-glucosamine(anhydrous)N-Acetylmuramyl-tripeptide amidase, encoded by HMPREF1487_RS05240 or HMPREF1487_RS12010 or HMPREF1487_RS20435 or HMPREF1487_RS10170 or HMPREF1487_RS13485 or HMPREF1487_RS10170.
- N-Acetyl-D-glucosamine(anhydrous)N-Acetylmuramyl-tetrapeptide + H2O → L-alanine-D-glutamate-meso-2,6-diaminoheptanedioate-D-alanine + N-Acetyl-D-glucosamine(anhydrous)N-Acetylmuramic acid in the cytoplasm. N-Acetyl-D-glucosamine(anhydrous)N-Acetylmuramyl-tetrapeptide amidase, encoded by HMPREF1487_RS05240 or HMPREF1487_RS12010 or HMPREF1487_RS20435 or HMPREF1487_RS10170 or HMPREF1487_RS10170 or HMPREF1487_RS13485.
- L-alanine-D-glutamate-meso-2,6-diaminoheptanedioate-D-alanine + ATP + UDP-N-acetylmuramate → ADP + H+ + phosphate + UDP-N-acetylmuramoyl-L-alanyl-D-gamma-glutamyl-meso-2,6-diaminopimelate-D-alanine in the cytoplasm. UDP-N-acetylmuramate:L-alanyl-gamma-D-glutamyl-meso-diaminopimelate-D-alanine ligase, encoded by HMPREF1487_RS11890.
- H2O + UDP-N-acetylmuramoyl-L-alanyl-D-gamma-glutamyl-meso-2,6-diaminopimelate-D-alanine → D-alanine + UDP-N-acetylmuramoyl-L-alanyl-D-gamma-glutamyl-meso-2,6-diaminopimelate in the cytoplasm. UDP-N-acetylmuramoyl-L-alanyl-D-gamma-glutamyl-meso-2,6-diaminopimelate-D-alanine L,D-carboxypeptidase, encoded by HMPREF1487_RS11005.
- H2O + two disacharide linked murein units, pentapeptide crosslinked tetrapeptide (A2pm->D-ala) (middle of chain) ⇌ D-alanine + two disacharide linked murein units, tetrapeptide corsslinked tetrapeptide (A2pm->D-ala) (middle of chain) in the cytoplasm. murein D,D-carboxypeptidase (murein5px4p) (periplasm), encoded by HMPREF1487_RS02770 or HMPREF1487_RS12915.
- H2O + two linked disacharide pentapeptide and tetrapeptide murein units (uncrosslinked, middle of chain) ⇌ D-alanine + two linked disacharide tetrapeptide murein units (uncrosslinked, middle of chain) in the cytoplasm. murein D,D-carboxypeptidase (murein5p4p) (periplasm), encoded by HMPREF1487_RS12915 or HMPREF1487_RS02770.
- H2O + two disacharide linked murein units, tetrapeptide corsslinked tetrapeptide (A2pm->D-ala) (middle of chain) ⇌ two linked disacharide tetrapeptide murein units (uncrosslinked, middle of chain) in the cytoplasm. murein D,D-endopeptidase (murein4px4p) (periplasm), encoded by HMPREF1487_RS09345 or HMPREF1487_RS12915 or HMPREF1487_RS02770.
- D-Alanyl-D-alanine + ATP + UDP-N-acetylmuramoyl-L-alanyl-D-gamma-glutamyl-meso-2,6-diaminopimelate → ADP + H+ + phosphate + UDP-N-acetylmuramoyl-L-alanyl-D-glutamyl-meso-2,6-diaminopimeloyl-D-alanyl-D-alanine in the cytoplasm. UDP-N-acetylmuramoyl-L-alanyl-D-glutamyl-meso-2,6-diaminopimeloyl-D-alanyl-D-alanine synthetase (EC 6.3.2.15), encoded by HMPREF1487_RS04045. MetaNetX MNXR5251.
- Undecaprenyl phosphate + UDP-N-acetylmuramoyl-L-alanyl-D-glutamyl-meso-2,6-diaminopimeloyl-D-alanyl-D-alanine → Undecaprenyl-diphospho-N-acetylmuramoyl-L-alanyl-D-glutamyl-meso-2,6-diaminopimeloyl-D-alanyl-D-alanine + UMP in the cytoplasm. phospho-N-acetylmuramoyl-pentapeptide-transferase (meso-2,6-diaminopimelate) (EC 2.7.8.13), encoded by HMPREF1487_RS04040. MetaNetX MNXR4101.
- UDP-N-acetyl-alpha-D-glucosamine(2-) + Undecaprenyl-diphospho-N-acetylmuramoyl-L-alanyl-D-glutamyl-meso-2,6-diaminopimeloyl-D-alanyl-D-alanine → H+ + Undecaprenyl-diphospho-N-acetylmuramoyl-(N-acetylglucosamine)-L-ala-D-glu-meso-2,6-diaminopimeloyl-D-ala-D-ala + UDP in the cytoplasm. UDP-N-acetylglucosamine-N-acetylmuramyl-(pentapeptide)pyrophosphoryl-undecaprenol N-acetylglucosamine transferase (EC 2.4.1.227), encoded by HMPREF1487_RS04025. MetaNetX MNXR55985.
- ATP + Ammonium + Undecaprenyl-diphospho-N-acetylmuramoyl-(N-acetylglucosamine)-L-ala-D-glu-meso-2,6-diaminopimeloyl-D-ala-D-ala → ADP + H+ + phosphate + Undecaprenyl-diphospho-N-acetylmuramoyl-(N-acetylglucosamine)-L-alanyl-D-glutaminyl-meso-2,6-diaminopimeloyl-D-alanyl-D-alanine in the cytoplasm. glutamine synthetase (uaagmda) (EC 6.3.1.2), encoded by HMPREF1487_RS08010. MetaNetX MNXR83021.
- Peptidoglycan polymer (n-1 subunits) + H+ + Undecaprenyl-diphospho-N-acetylmuramoyl-(N-acetylglucosamine)-L-ala-D-glu-meso-2,6-diaminopimeloyl-D-ala-D-ala → Peptidoglycan polymer (n subunits) + CO2 + Undecaprenyl diphosphate in the cytoplasm. Peptidoglycan subunit synthesis, encoded by HMPREF1487_RS12565 or HMPREF1487_RS11615. MetaNetX MNXR67415.
- H2O + Undecaprenyl diphosphate → H+ + phosphate + Undecaprenyl phosphate in the cytoplasm. undecaprenyl-diphosphatase (EC 3.6.1.27), encoded by HMPREF1487_RS10995 or HMPREF1487_RS21965 or HMPREF1487_RS19415. MetaNetX MNXR55989.
- UDP-N-acetyl-alpha-D-glucosamine(2-) + Undecaprenyl phosphate → UMP + Undecaprenyl diphospho N-acetyl-glucosamine in the cytoplasm. UDP-N-acetylglucosamine:undecaprenylphosphate N-acetylglucosamine -1-phosphate transferase (EC 2.7.8.33), encoded by HMPREF1487_RS16960. MetaNetX MNXR81467.
- UDP-N-acetylmuramoyl-L-alanyl-gamma-D-glutamyl-L-lysyl-D-alanyl-D-alanine + Undecaprenyl phosphate → Undecaprenyl-diphospho-N-acetylmuramoyl-L-alanyl-gamma-D-glutamyl-L-lysyl-D-alanyl-D-alanine + UMP in the cytoplasm. phospho-N-acetylmuramoyl-pentapeptide-transferase (gamma-glutamate) (EC 2.7.8.13), encoded by HMPREF1487_RS04040. MetaNetX MNXR55822.
- Undecaprenyl-diphospho-N-acetylmuramoyl-L-alanyl-gamma-D-glutamyl-L-lysyl-D-alanyl-D-alanine + UDP-N-acetyl-alpha-D-glucosamine(2-) → H+ + Undecaprenyl-diphospho-N-acetylmuramoyl-(N-acetylglucosamine)-L-alanyl-gamma-D-glutamyl-L-lysyl-D-alanyl-D-alanine + UDP in the cytoplasm. UDP-N-acetylglucosamine-N-acetylmuramyl-(pentapeptide)pyrophosphoryl-undecaprenol N-acetylglucosamine transferase (EC 2.4.1.227), encoded by HMPREF1487_RS04025. MetaNetX MNXR55984.
- ATP + Ammonium + Undecaprenyl-diphospho-N-acetylmuramoyl-(N-acetylglucosamine)-L-alanyl-gamma-D-glutamyl-L-lysyl-D-alanyl-D-alanine → ADP + H+ + phosphate + Undecaprenyl-diphospho-N-acetylmuramoyl-(N-acetylglucosamine)-L-alanyl-D-isoglutaminyl-L-lysyl-D-alanyl-D-alanine in the cytoplasm. glutamine synthetase (uaaGgla) (EC 6.3.1.2), encoded by HMPREF1487_RS08010. MetaNetX MNXR83020.
- N-Acetyl-D-glucosamine(anhydrous)N-Acetylmuramyl-tetrapeptide + H2O → N-acetyl-D-glucosamine + 1,6-anhydrous-N-Acetylmuramyl-tetrapeptide in the cytoplasm. N-Acetyl-D-glucosamine(anhydrous)N-Acetylmuramyl-tetrapeptide beta -1,4-N-acetylglucosaminidase, encoded by HMPREF1487_RS15905.
- 1,6-anhydrous-N-Acetylmuramyl-tetrapeptide + H2O → L-alanine-D-glutamate-meso-2,6-diaminoheptanedioate-D-alanine + 1,6-anhydrous-N-Acetylmuramate in the cytoplasm. anhydrous-N-Acetylmuramyl-tetrapeptide amidase, encoded by HMPREF1487_RS05240 or HMPREF1487_RS12010 or HMPREF1487_RS10170 or HMPREF1487_RS20435 or HMPREF1487_RS10170 or HMPREF1487_RS13485.
- 1,6-anhydrous-N-Acetylmuramate + ATP + H2O → N-acetylmuramate 6-phosphate + ADP + H+ in the cytoplasm. 1,6-anhydrous-N-Acetylmuramate kinase, encoded by HMPREF1487_RS07145.
- applipoprotein + phosphatidylethanolamine (dihexadecanoyl, n-C16:0) ⇌ 2-Acyl-sn-glycero-3-phosphoethanolamine (n-C16:0) + H+ + Lipoprotein in the cytoplasm. apolipoprotein N-acyltransferase (phosphatidylethanolamine, periplasm), encoded by HMPREF1487_RS12970.
- applipoprotein + Phosphatidylglycerol (dihexadecanoyl, n-C16:0) ⇌ 2-Acyl-sn-glycero-3-phosphoglycerol (n-C16:0) + H+ + Lipoprotein in the cytoplasm. apolipoprotein N-acyltransferase (phosphatidylglycerol, periplasm), encoded by HMPREF1487_RS12970.
- 1,6-anhydrous-N-Acetylmuramyl-tripeptide + H2O → L-alanine-D-glutamate-meso-2,6-diaminoheptanedioate + 1,6-anhydrous-N-Acetylmuramate in the cytoplasm. anhydrous-N-Acetylmuramyl-tripeptide amidase, encoded by HMPREF1487_RS12010 or HMPREF1487_RS05240 or HMPREF1487_RS20435 or HMPREF1487_RS10170 or HMPREF1487_RS13485 or HMPREF1487_RS10170.
- Ethanolamine → Acetaldehyde + Ammonium in the cytoplasm. Ethanolamine ammonia-lyase (EC 4.3.1.7), encoded by HMPREF1487_RS16165 or HMPREF1487_RS16160. Rhea 15316; KEGG R00749; MetaNetX MNXR97968.
- Acetyl-CoA + D-Glucosamine 1-phosphate → N-Acetyl-D-glucosamine 1-phosphate + CoA + H+ in the cytoplasm. glucosamine-1-phosphate N-acetyltransferase (EC 2.3.1.157), encoded by HMPREF1487_RS09040 and HMPREF1487_RS09040. MetaNetX MNXR2417.
- ATP + Ammonium + Undecaprenyl-diphospho-N-acetylmuramoyl-(N-acetylglucosamine)-L-alanyl-D-glutamyl-L-lysyl-D-alanyl-D-alanine → ADP + H+ + phosphate + Undecaprenyl-diphospho-N-acetylmuramoyl-(N-acetylglucosamine)-L-alanyl-D-glutaminyl-L-lysyl-D-alanyl-D-alanine in the cytoplasm. glutamine synthetase (uaaAgld) (EC 6.3.1.2), encoded by HMPREF1487_RS08010. MetaNetX MNXR83019.
- Glycerol 3-phosphate + fa6coa,Iso-C16:0 CoA Isohexadecanoyl-CoA ⇌ 1-hexadecanoyl-sn-glycerol 3-phosphate + CoA in the cytoplasm. Hexadecanoyl(palmitoyl)-glycerol-3-phosphate O-acyltransferase, encoded by HMPREF1487_RS15270. MetaNetX MNXR80496.
- two disacharide linked murein units, tripeptide crosslinked tetrapeptide (A2pm->D-ala) (middle of chain) ⇌ two linked disacharide tetrapeptide and tripeptide murein units (uncrosslinked, middle of chain) in the cytoplasm. Murein D,D-endopeptidase (murein3px4p), encoded by HMPREF1487_RS09345.
- H2O + two disacharide linked murein units, pentapeptide crosslinked tetrapeptide (A2pm->D-ala) (middle of chain) ⇌ two linked disacharide pentapeptide and tetrapeptide murein units (uncrosslinked, middle of chain) in the cytoplasm. murein D,D-endopeptidase (murein5px4p) (periplasm), encoded by HMPREF1487_RS09345.
- H2O + three disacharide linked murein units (tetrapeptide crosslinked tetrapeptide (A2pm->D-ala) & tetrapeptide corsslinked tetrapepti... <Preview truncated at 128 characters> ⇌ three disacharide linked murein units (tetrapeptide crosslinked tetrapeptide (A2pm->D-ala), one uncrosslinked tetrapaptide) (mid... <Preview truncated at 128 characters> in the cytoplasm. murein D,D-endopeptidase (murein4px4px4p) (periplasm), encoded by HMPREF1487_RS12915 or HMPREF1487_RS02770.
- D-Glucosamine 1-phosphate ⇌ D-Glucosamine 6-phosphate in the cytoplasm. phosphoglucosamine mutase (EC 5.4.2.10), encoded by HMPREF1487_RS11420. MetaNetX MNXR4183.
- Glycerol 3-phosphate + Stearoyl-CoA (n-C18:0CoA) → 1-octadecanoyl-sn-glycerol 3-phosphate + CoA in the cytoplasm. Stearoyl-glycerol-3-phosphate O-acyltransferase, encoded by HMPREF1487_RS15270. MetaNetX MNXR92341.
- Glycerol 3-phosphate + Tetradecanoyl-CoA (n-C14:0CoA) ⇌ 1-tetradecanoyl-sn-glycerol 3-phosphate + CoA in the cytoplasm. Tetradecanoyl-CoA(myristoyl)-glycerol-3-phosphate O-acyltransferase, encoded by HMPREF1487_RS15270. MetaNetX MNXR28660.
- dTDP-4-dehydro-6-deoxy-alpha-D-glucose(2-) → dTDP-4-dehydro-6-deoxy-L-mannose(2-) in the cytoplasm. DTDP-4-Dehydrorhamnose 3, 5-Epimerase (EC 5.1.3.13), encoded by HMPREF1487_RS16980. MetaNetX MNXR74752.
- GDP-L-rhamnose + NADP+ ⇌ GDP-4-oxo-L-rhamnose + H+ + NADPH in the cytoplasm. dTDP-6-deoxy-L-mannose:NADP+ 4-oxidoreductase, encoded by HMPREF1487_RS16985 or HMPREF1487_RS11340 or HMPREF1487_RS09265.
- Myristoyllipoteichoic acid (n=24), linked, unsubstituted + 24 UDP-N-acetyl-alpha-D-glucosamine(2-) ⇌ 24 H+ + Myristoyllipoteichoic acid (n=24), linked, N-acetyl-D-glucosamine + 24 UDP in the cytoplasm. myristoyl-lipoteichoic acid synthesis (n=24), linked, N-acetylglucosamine substituted (EC 2.7.8.-), encoded by HMPREF1487_RS16960. MetaNetX MNXR67455.
- Palmitoyllipoteichoic acid (n=24), linked, unsubstituted + 24 UDP-N-acetyl-alpha-D-glucosamine(2-) ⇌ 24 H+ + Palmitoyllipoteichoic acid (n=24), linked, N-acetyl-D-glucosamine + 24 UDP in the cytoplasm. palmitoyl-lipoteichoic acid synthesis (n=24), linked, N-acetylglucosamine substituted (EC 2.7.8.-), encoded by HMPREF1487_RS16960. MetaNetX MNXR67454.
- Stearoyllipoteichoic acid (n=24), linked, unsubstituted + 24 UDP-N-acetyl-alpha-D-glucosamine(2-) ⇌ 24 H+ + Stearoyllipoteichoic acid (n=24), linked, N-acetyl-D-glucosamine + 24 UDP in the cytoplasm. stearoyl-lipoteichoic acid synthesis (n=24), linked, N-acetylglucosamine substituted (EC 2.7.8.-), encoded by HMPREF1487_RS16960. MetaNetX MNXR67456.
- Anteisopentadecanoyllipoteichoic acid (n=24), linked, unsubstituted + 24 UDP-N-acetyl-alpha-D-glucosamine(2-) ⇌ Anteisopentadecanoyllipoteichoic acid (n=24), linked, N-acetyl-D-glucosamine + 24 H+ + 24 UDP in the cytoplasm. anteisopentadecanoyl-lipoteichoic acid synthesis (n=24), linked, N-acetylglucosamine substituted (EC 2.7.8.-), encoded by HMPREF1487_RS16960. MetaNetX MNXR67461.
- Isotetradecanoyllipoteichoic acid (n=24), linked, unsubstituted + 24 UDP-N-acetyl-alpha-D-glucosamine(2-) ⇌ 24 H+ + Isotetradecanoyllipoteichoic acid (n=24), linked, N-acetyl-D-glucosamine + 24 UDP in the cytoplasm. isotetradecanoyl-lipoteichoic acid synthesis (n=24), linked, N-acetylglucosamine substituted (EC 2.7.8.-), encoded by HMPREF1487_RS16960. MetaNetX MNXR67459.
- Isopentadecanoyllipoteichoic acid (n=24), linked, unsubstituted + 24 UDP-N-acetyl-alpha-D-glucosamine(2-) ⇌ 24 H+ + Isopentadecanoyllipoteichoic acid (n=24), linked, N-acetyl-D-glucosamine + 24 UDP in the cytoplasm. isopentadecanoyl-lipoteichoic acid synthesis (n=24), linked, N-acetylglucosamine substituted (EC 2.7.8.-), encoded by HMPREF1487_RS16960. MetaNetX MNXR67460.
- Isohexadecanoyllipoteichoic acid (n=24), linked, unsubstituted + 24 UDP-N-acetyl-alpha-D-glucosamine(2-) ⇌ 24 H+ + Isohexadecanoyllipoteichoic acid (n=24), linked, N-acetyl-D-glucosamine + 24 UDP in the cytoplasm. isohexadecanoyl-lipoteichoic acid synthesis (n=24), linked, N-acetylglucosamine substituted (EC 2.7.8.-), encoded by HMPREF1487_RS16960. MetaNetX MNXR67462.
- D-Alanyl-D-alanine + ATP + UDP-N-acetylmuramoyl-L-alanyl-gamma-D-glutamyl-L-lysine ⇌ ADP + H+ + phosphate + UDP-N-acetylmuramoyl-L-alanyl-gamma-D-glutamyl-L-lysyl-D-alanyl-D-alanine in the cytoplasm. UDP-N-acetylmuramoyl-L-alanyl-D-glutamyl-L-lysine:alanyl-D-alanine, encoded by HMPREF1487_RS04045.
- H+ + NADPH + UDP-N-acetyl-3-O-(1-carboxyvinyl)-D-glucosamine → NADP+ + UDP-N-acetylmuramate in the cytoplasm. UDP-N-acetylenolpyruvoylglucosamine reductase (EC 1.1.1.158), encoded by HMPREF1487_RS16000. MetaNetX MNXR55988.
- L-alanine + ATP + UDP-N-acetylmuramate → ADP + H+ + phosphate + UDP-N-acetylmuramoyl-L-alanine in the cytoplasm. UDP-N-acetylmuramoyl-L-alanine synthetase (EC 6.3.2.8), encoded by HMPREF1487_RS04020. MetaNetX MNXR55986.
- ATP + D-Glutamate + UDP-N-acetylmuramoyl-L-alanine → ADP + H+ + phosphate + UDP-N-acetylmuramoyl-L-alanyl-D-glutamate in the cytoplasm. UDP-N-acetylmuramoyl-L-alanyl-D-glutamate synthetase (EC 6.3.2.9), encoded by HMPREF1487_RS04035. MetaNetX MNXR5205.
- meso-2,6-Diaminoheptanedioate + ATP + UDP-N-acetylmuramoyl-L-alanyl-D-glutamate → ADP + H+ + phosphate + UDP-N-acetylmuramoyl-L-alanyl-D-gamma-glutamyl-meso-2,6-diaminopimelate in the cytoplasm. UDP-N-acetylmuramoyl-L-alanyl-D-glutamyl-meso-2,6-diaminopimelate synthetase (EC 6.3.2.13), encoded by HMPREF1487_RS04050. MetaNetX MNXR5186.

Subsystem: Cell wall biosynthesis